2-Oxocarboxylic acid metabolism - Halorhabdus sp. BNX81
KEGG pathway habn01210
Organism: Halorhabdus sp. BNX81 (Prokaryotes > Archaea > Methanobacteriota > Halorhabdus)
The steps and any description are KEGG's general ones. This genome's genes are matched to them by orthology.
Class: Pathway map

2-Oxocarboxylic acids, also called 2-oxo acids and alpha-keto acids, are the most elementary set of metabolites that includes pyruvate (2-oxopropanoate), 2-oxobutanoate, oxaloacetate (2-oxosuccinate) and 2-oxoglutarate. This diagram illustrates the architecture of chain extension and modification reaction modules for 2-oxocarboxylic acids. The chain extension module RM001 is a tricarboxylic pathway where acetyl-CoA derived carbon is used to extend the chain length by one. The chain modification modules RM002 (including RM032) and RM033, together with a reductive amination step (RC00006 or RC00036), generate basic and branched-chain amino acids, respectively. The modification module RM030 is used in the biosynthesis of glucosinolates, a class of plant secondary metabolites, for conversion to oxime followed by addition of thio-glucose moiety. Furthermore, the chain extension from 2-oxoadipate to 2-oxosuberate is followed by coenzyme B biosynthesis in methonogenic archaea.

## Valine/isoleucine biosynthesis, pyruvate => valine / 2-oxobutanoate => isoleucine (module M00019, complete in this genome)
1. Pyruvate => (S)-2-Acetolactate. (S)-2-Acetolactate + CO2 <=> 2 Pyruvate (R00226, EC 2.2.1.6). Catalysed by acetolactate synthase I/II/III large subunit: ilvB (HBNXHr_1943); acetolactate synthase I/III small subunit: ilvH (HBNXHr_1942).
2. (S)-2-Acetolactate <=> 3-Hydroxy-3-methyl-2-oxobutanoic acid (R05071, EC 1.1.1.86). Catalysed by ketol-acid reductoisomerase: ilvC (HBNXHr_1941).
3. 3-Hydroxy-3-methyl-2-oxobutanoic acid => (R)-2,3-Dihydroxy-3-methylbutanoate. (R)-2,3-Dihydroxy-3-methylbutanoate + NADP+ <=> 3-Hydroxy-3-methyl-2-oxobutanoic acid + NADPH + H+ (R04440, EC 1.1.1.86). Catalysed by ketol-acid reductoisomerase: ilvC.
* Alternative to steps 2-3: (S)-2-Acetolactate => (R)-2,3-Dihydroxy-3-methylbutanoate. (R)-2,3-Dihydroxy-3-methylbutanoate + NADP+ <=> (S)-2-Acetolactate + NADPH + H+ (R04439, EC 1.1.1.86). Catalysed by ketol-acid reductoisomerase: ilvC.
4. (R)-2,3-Dihydroxy-3-methylbutanoate => 3-Methyl-2-oxobutanoic acid. (R)-2,3-Dihydroxy-3-methylbutanoate <=> 3-Methyl-2-oxobutanoic acid + H2O (R04441, EC 4.2.1.9). Catalysed by dihydroxy-acid dehydratase: ilvD (HBNXHr_0841), ilvD2 (HBNXHr_2201).
5. 3-Methyl-2-oxobutanoic acid <=> L-Valine. L-Valine + 2-Oxoglutarate <=> 3-Methyl-2-oxobutanoic acid + L-Glutamate (R01214, EC 2.6.1.42). Catalysed by branched-chain amino acid aminotransferase: ilvE (HBNXHr_1629), ilvE2 (HBNXHr_2066), ilvE3 (HBNXHr_2495).
6. New starting compound: 2-Oxobutanoate => (S)-2-Aceto-2-hydroxybutanoate. Pyruvate + 2-Oxobutanoate <=> (S)-2-Aceto-2-hydroxybutanoate + CO2 (R08648, EC 2.2.1.6). Catalysed by acetolactate synthase I/II/III large subunit: ilvB; acetolactate synthase I/III small subunit: ilvH.
7. (S)-2-Aceto-2-hydroxybutanoate <=> (R)-3-Hydroxy-3-methyl-2-oxopentanoate (R05069, EC 1.1.1.86). Catalysed by ketol-acid reductoisomerase: ilvC.
8. (R)-3-Hydroxy-3-methyl-2-oxopentanoate => (R)-2,3-Dihydroxy-3-methylpentanoate. (R)-2,3-Dihydroxy-3-methylpentanoate + NADP+ <=> (R)-3-Hydroxy-3-methyl-2-oxopentanoate + NADPH + H+ (R05068, EC 1.1.1.86). Catalysed by ketol-acid reductoisomerase: ilvC.
9. (R)-2,3-Dihydroxy-3-methylpentanoate => (S)-3-Methyl-2-oxopentanoic acid. (R)-2,3-Dihydroxy-3-methylpentanoate <=> (S)-3-Methyl-2-oxopentanoic acid + H2O (R05070, EC 4.2.1.9). Catalysed by dihydroxy-acid dehydratase: ilvD, ilvD2.
10. (S)-3-Methyl-2-oxopentanoic acid <=> L-Isoleucine. L-Isoleucine + 2-Oxoglutarate <=> (S)-3-Methyl-2-oxopentanoic acid + L-Glutamate (R02199, EC 2.6.1.42). Catalysed by branched-chain amino acid aminotransferase: ilvE, ilvE2, ilvE3.

## Citrate cycle, first carbon oxidation, oxaloacetate => 2-oxoglutarate (module M00010, complete in this genome)
1. Oxaloacetate + Acetyl-CoA => Citrate. Citrate + CoA <=> Acetyl-CoA + H2O + Oxaloacetate (R00351, EC 2.3.3.1, 2.3.3.5). Catalysed by citrate synthase: gltA2 (HBNXHr_2007); 2-methylcitrate synthase: gltA (HBNXHr_0102).
2. Citrate => Isocitrate. Citrate <=> cis-Aconitate + H2O (R01325, EC 4.2.1.3). Catalysed by aconitate hydratase: acnA (HBNXHr_2687). Then: Isocitrate <=> cis-Aconitate + H2O (R01900, EC 4.2.1.3). Catalysed by aconitate hydratase: acnA. Alternatively: Citrate <=> Isocitrate (R01324, EC 4.2.1.3). Catalysed by aconitate hydratase: acnA.
3. Isocitrate => 2-Oxoglutarate. Isocitrate + NADP+ <=> Oxalosuccinate + NADPH + H+ (R01899, EC 1.1.1.42). Catalysed by isocitrate dehydrogenase: icd (HBNXHr_1285). Then: Oxalosuccinate <=> 2-Oxoglutarate + CO2 (R00268, EC 1.1.1.42). Catalysed by isocitrate dehydrogenase: icd. Alternatively: Isocitrate + NADP+ <=> 2-Oxoglutarate + CO2 + NADPH + H+ (R00267, EC 1.1.1.42). Catalysed by isocitrate dehydrogenase: icd.

## Ornithine biosynthesis, mediated by LysW, glutamate => ornithine (module M00763, complete in this genome)
1. L-Glutamate => LysW-L-glutamate. L-Glutamate + alpha-Aminoadipate carrier protein LysW + ATP <=> LysW-L-glutamate + ADP + Orthophosphate (R10929, EC 6.3.2.60). Catalysed by glutamate---[amino group carrier protein] ligase: lysX (HBNXHr_0121).
2. LysW-L-glutamate => LysW-L-glutamyl 5-phosphate. LysW-L-glutamate + ATP <=> LysW-L-glutamyl 5-phosphate + ADP (R10930, EC 2.7.2.19). Catalysed by [amino group carrier protein]-L-2-aminoadipate/L-glutamate 6-kinase: argB (HBNXHr_0123).
3. LysW-L-glutamyl 5-phosphate => LysW-L-glutamate 5-semialdehyde. LysW-L-glutamyl 5-phosphate + NADPH + H+ <=> LysW-L-glutamate 5-semialdehyde + NADP+ + Orthophosphate (R10931, EC 1.2.1.106). Catalysed by [amino group carrier protein]-6-phospho-L-2-aminoadipate/5-phospho-L-glutamate reductase: argC (HBNXHr_0122).
4. LysW-L-glutamate 5-semialdehyde => LysW-L-ornithine. LysW-L-glutamate 5-semialdehyde + L-Glutamate <=> LysW-L-ornithine + 2-Oxoglutarate (R10932, EC 2.6.1.-). Catalysed by [amino-group carrier protein]-gamma-(L-lysyl/L-ornithyl)-L-glutamate aminotransferase: argD (HBNXHr_0124).
5. LysW-L-ornithine => L-Ornithine. LysW-L-ornithine + H2O <=> L-Ornithine + alpha-Aminoadipate carrier protein LysW (R10933, EC 3.5.1.132). Catalysed by [amino group carrier protein]-lysine/ornithine hydrolase: argE (HBNXHr_0125).

## Isoleucine biosynthesis, pyruvate => 2-oxobutanoate (module M00535, complete in this genome)
1. Pyruvate => (R)-2-Methylmalate. Acetyl-CoA + Pyruvate + H2O <=> (R)-2-Methylmalate + CoA (R07399, EC 2.3.3.21). Catalysed by (R)-citramalate synthase: leuA3 (HBNXHr_2123).
2. (R)-2-Methylmalate => 2-Methylmaleate. (R)-2-Methylmalate <=> 2-Methylmaleate + H2O (R03896, EC 4.2.1.35). Catalysed by 3-isopropylmalate/(R)-2-methylmalate dehydratase large subunit: leuC (HBNXHr_1940); 3-isopropylmalate/(R)-2-methylmalate dehydratase small subunit: leuD (HBNXHr_1939).
3. 2-Methylmaleate => D-erythro-3-Methylmalate. 2-Methylmaleate + H2O <=> D-erythro-3-Methylmalate (R03898, EC 4.2.1.35). Catalysed by 3-isopropylmalate/(R)-2-methylmalate dehydratase large subunit: leuC; 3-isopropylmalate/(R)-2-methylmalate dehydratase small subunit: leuD.
4. D-erythro-3-Methylmalate => 2-Oxobutanoate. 2-Oxobutanoate + CO2 + NADH + H+ <=> D-erythro-3-Methylmalate + NAD+ (R00994, EC 1.1.1.85). Catalysed by 3-isopropylmalate dehydrogenase: leuB (HBNXHr_1933).

## Leucine biosynthesis, 2-oxoisovalerate => 2-oxoisocaproate (module M00432, complete in this genome)
1. 3-Methyl-2-oxobutanoic acid + Acetyl-CoA => alpha-Isopropylmalate. alpha-Isopropylmalate + CoA <=> Acetyl-CoA + 3-Methyl-2-oxobutanoic acid + H2O (R01213, EC 2.3.3.13). Catalysed by 2-isopropylmalate synthase: leuA2 (HBNXHr_1944).
2. alpha-Isopropylmalate => (2R,3S)-3-Isopropylmalate. alpha-Isopropylmalate <=> 2-Isopropylmaleate + H2O (R03968, EC 4.2.1.33). Catalysed by 3-isopropylmalate/(R)-2-methylmalate dehydratase large subunit: leuC; 3-isopropylmalate/(R)-2-methylmalate dehydratase small subunit: leuD. Then: (2R,3S)-3-Isopropylmalate <=> 2-Isopropylmaleate + H2O (R04001, EC 4.2.1.33). Catalysed by 3-isopropylmalate/(R)-2-methylmalate dehydratase large subunit: leuC; 3-isopropylmalate/(R)-2-methylmalate dehydratase small subunit: leuD.
3. (2R,3S)-3-Isopropylmalate => 4-Methyl-2-oxopentanoate. (2R,3S)-3-Isopropylmalate + NAD+ <=> (2S)-2-Isopropyl-3-oxosuccinate + NADH + H+ (R04426, EC 1.1.1.85). Catalysed by 3-isopropylmalate dehydrogenase: leuB. Then: 4-Methyl-2-oxopentanoate + CO2 <=> (2S)-2-Isopropyl-3-oxosuccinate (R01652). Non-enzymatic.

## Lysine biosynthesis, mediated by LysW, 2-aminoadipate => lysine (module M00031, partly present)
1. L-2-Aminoadipate => LysW-gamma-L-alpha-aminoadipate. Reaction R09775. No gene is listed for this step.
2. LysW-gamma-L-alpha-aminoadipate => LysW-gamma-L-alpha-aminoadipyl 6-phosphate. LysW-gamma-L-alpha-aminoadipate + ATP <=> LysW-gamma-L-alpha-aminoadipyl 6-phosphate + ADP (R09776, EC 2.7.2.17). Catalysed by [amino group carrier protein]-L-2-aminoadipate/L-glutamate 6-kinase: argB.
3. LysW-gamma-L-alpha-aminoadipyl 6-phosphate => LysW-gamma-L-alpha-aminoadipate 6-semialdehyde. LysW-gamma-L-alpha-aminoadipyl 6-phosphate + NADPH + H+ <=> LysW-gamma-L-alpha-aminoadipate 6-semialdehyde + NADP+ + Orthophosphate (R09777, EC 1.2.1.103). Catalysed by [amino group carrier protein]-6-phospho-L-2-aminoadipate/5-phospho-L-glutamate reductase: argC.
4. LysW-gamma-L-alpha-aminoadipate 6-semialdehyde => LysW-gamma-L-lysine. LysW-gamma-L-alpha-aminoadipate 6-semialdehyde + L-Glutamate <=> LysW-gamma-L-lysine + 2-Oxoglutarate (R09778, EC 2.6.1.118). Catalysed by [amino-group carrier protein]-gamma-(L-lysyl/L-ornithyl)-L-glutamate aminotransferase: argD.
5. LysW-gamma-L-lysine => L-Lysine. LysW-gamma-L-lysine + H2O <=> L-Lysine + alpha-Aminoadipate carrier protein LysW (R09779, EC 3.5.1.130). Catalysed by [amino group carrier protein]-lysine/ornithine hydrolase: argE.

## Further reactions
* 2-Oxoglutarate + Acetyl-CoA => (R)-2-Hydroxybutane-1,2,4-tricarboxylate. Acetyl-CoA + H2O + 2-Oxoglutarate <=> (R)-2-Hydroxybutane-1,2,4-tricarboxylate + CoA (R00271, EC 2.3.3.14). Catalysed by methanogen homocitrate synthase: leuA (HBNXHr_0575).
* 2-Oxoadipate + Acetyl-CoA => (R)-(Homo)2-citrate. 2-Oxoadipate + Acetyl-CoA + H2O <=> (R)-(Homo)2-citrate + CoA (R08331, EC 2.3.3.-). Catalysed by methanogen homocitrate synthase: leuA.
* 2-Oxopimelate + Acetyl-CoA => (R)-(Homo)3-citrate. 2-Oxopimelate + Acetyl-CoA + H2O <=> (R)-(Homo)3-citrate + CoA (R08332, EC 2.3.3.-). Catalysed by methanogen homocitrate synthase: leuA.
* L-Aspartate => 4-Phospho-L-aspartate. ATP + L-Aspartate <=> ADP + 4-Phospho-L-aspartate (R00480, EC 2.7.2.4). Catalysed by aspartate kinase: lysC (HBNXHr_0367).
* 4-Phospho-L-aspartate => L-Aspartate 4-semialdehyde. L-Aspartate 4-semialdehyde + Orthophosphate + NADP+ <=> 4-Phospho-L-aspartate + NADPH + H+ (R02291, EC 1.2.1.11). Catalysed by aspartate-semialdehyde dehydrogenase: asd (HBNXHr_0823).
* Links 2-Oxoglutarate + L-Phenylalanine and L-Glutamate + Phenylpyruvate. L-Phenylalanine + 2-Oxoglutarate <=> Phenylpyruvate + L-Glutamate (R00694, EC 2.6.1.1). Catalysed by aspartate aminotransferase: aspB2 (HBNXHr_0874), aspB4 (HBNXHr_2010).
* Links 2-Oxoglutarate + L-Tyrosine and L-Glutamate + 3-(4-Hydroxyphenyl)pyruvate. L-Tyrosine + 2-Oxoglutarate <=> 3-(4-Hydroxyphenyl)pyruvate + L-Glutamate (R00734, EC 2.6.1.1). Catalysed by aspartate aminotransferase: aspB2, aspB4.
* 2-Oxoglutarate => Succinyl-CoA. 2 Reduced ferredoxin + Succinyl-CoA + CO2 + 2 H+ <=> 2 Oxidized ferredoxin + 2-Oxoglutarate + CoA (R01197, EC 1.2.7.11, 1.2.7.3). Catalysed by 2-oxoglutarate/2-oxoacid ferredoxin oxidoreductase subunit alpha: porA2 (HBNXHr_0707); 2-oxoglutarate/2-oxoacid ferredoxin oxidoreductase subunit beta: porB2 (HBNXHr_0706).
* 2-Oxoglutarate => Succinyl-CoA. 2-Oxoglutarate + CoA + NAD+ <=> Succinyl-CoA + CO2 + NADH + H+ (R08549, EC 1.2.1.105). Catalysed by dihydrolipoyl dehydrogenase: lpd2 (HBNXHr_2683).
* 2-Oxoadipate => Glutaryl-CoA. 2-Oxoadipate + CoA + NAD+ <=> Glutaryl-CoA + CO2 + NADH + H+ (R01933, EC 1.2.1.-). Catalysed by dihydrolipoyl dehydrogenase: lpd2.
* Pyruvate => Acetyl-CoA. Pyruvate + CoA + NAD+ <=> Acetyl-CoA + CO2 + NADH + H+ (R00209, EC 1.2.1.104). Catalysed by dihydrolipoyl dehydrogenase: lpd2.
* Pyruvate => Acetyl-CoA. 2 Reduced ferredoxin + Acetyl-CoA + CO2 + 2 H+ <=> 2 Oxidized ferredoxin + Pyruvate + CoA (R01196, EC 1.2.7.1, 1.2.7.11). Catalysed by pyruvate ferredoxin oxidoreductase alpha subunit: porA (HBNXHr_0141), porA3 (HBNXHr_1712); pyruvate ferredoxin oxidoreductase beta subunit: porB (HBNXHr_0140), porB3 (HBNXHr_1713); pyruvate ferredoxin oxidoreductase delta subunit: porD (HBNXHr_0142); pyruvate ferredoxin oxidoreductase gamma subunit: porG (HBNXHr_0143); 2-oxoglutarate/2-oxoacid ferredoxin oxidoreductase subunit alpha: porA2; 2-oxoglutarate/2-oxoacid ferredoxin oxidoreductase subunit beta: porB2.
* 3-Methyl-2-oxobutanoic acid => 2-Methylpropanoyl-CoA. 3-Methyl-2-oxobutanoic acid + CoA + NAD+ <=> 2-Methylpropanoyl-CoA + CO2 + NADH + H+ (R01210, EC 1.2.1.25). Catalysed by dihydrolipoyl dehydrogenase: lpd2.
* 2-Oxobutanoate => Propanoyl-CoA. 2 Oxidized ferredoxin + 2-Oxobutanoate + CoA <=> 2 Reduced ferredoxin + Propanoyl-CoA + CO2 + 2 H+ (R01199, EC 1.2.7.1). Catalysed by pyruvate ferredoxin oxidoreductase alpha subunit: porA, porA3; pyruvate ferredoxin oxidoreductase beta subunit: porB, porB3; pyruvate ferredoxin oxidoreductase delta subunit: porD; pyruvate ferredoxin oxidoreductase gamma subunit: porG.
* 2-Oxobutanoate <=> (S)-2-Aminobutanoate. (S)-2-Aminobutanoate + 2-Oxoglutarate <=> 2-Oxobutanoate + L-Glutamate (R10991, EC 2.6.1.42). Catalysed by branched-chain amino acid aminotransferase: ilvE, ilvE2, ilvE3.
* (S)-3-Methyl-2-oxopentanoic acid => (S)-2-Methylbutanoyl-CoA. (S)-3-Methyl-2-oxopentanoic acid + CoA + NAD+ <=> (S)-2-Methylbutanoyl-CoA + CO2 + NADH + H+ (R03171, EC 1.2.1.25). Catalysed by dihydrolipoyl dehydrogenase: lpd2.
* Oxaloacetate <=> L-Aspartate. L-Aspartate + 2-Oxoglutarate <=> Oxaloacetate + L-Glutamate (R00355, EC 2.6.1.1). Catalysed by aspartate aminotransferase: aspB2, aspB4.
* alpha-Isopropylmalate => (2R,3S)-3-Isopropylmalate. (2R,3S)-3-Isopropylmalate <=> alpha-Isopropylmalate (R10170, EC 4.2.1.33). Catalysed by 3-isopropylmalate/(R)-2-methylmalate dehydratase large subunit: leuC; 3-isopropylmalate/(R)-2-methylmalate dehydratase small subunit: leuD.
* (2R,3S)-3-Isopropylmalate => 4-Methyl-2-oxopentanoate. (2R,3S)-3-Isopropylmalate + NAD+ <=> 4-Methyl-2-oxopentanoate + CO2 + NADH + H+ (R10052, EC 1.1.1.85). Catalysed by 3-isopropylmalate dehydrogenase: leuB.
* 4-Methyl-2-oxopentanoate <=> L-Leucine. L-Leucine + 2-Oxoglutarate <=> 4-Methyl-2-oxopentanoate + L-Glutamate (R01090, EC 2.6.1.42). Catalysed by branched-chain amino acid aminotransferase: ilvE, ilvE2, ilvE3.
* 4-Methyl-2-oxopentanoate => 3-Methylbutanoyl-CoA. 4-Methyl-2-oxopentanoate + CoA + NAD+ <=> 3-Methylbutanoyl-CoA + CO2 + NADH + H+ (R01651, EC 1.2.1.25). Catalysed by dihydrolipoyl dehydrogenase: lpd2.
* 2-(2'-Methylthio)ethylmalic acid <=> 3-(2'-Methylthio)ethylmalic acid (R08620, EC 4.2.1.170). Catalysed by 3-isopropylmalate/(R)-2-methylmalate dehydratase large subunit: leuC.
* Links 2-Oxo-5-methylthiopentanoic acid and Homomethionine. 2-Oxo-5-methylthiopentanoic acid + L-Amino acid <=> Homomethionine + 2-Oxo acid (R08622, EC 2.6.1.-). Catalysed by branched-chain amino acid aminotransferase: ilvE, ilvE2, ilvE3.
* 2-(3'-Methylthio)propylmalic acid <=> 3-(3'-Methylthio)propylmalic acid (R08624, EC 4.2.1.170). Catalysed by 3-isopropylmalate/(R)-2-methylmalate dehydratase large subunit: leuC.
* Links 2-Oxo-6-methylthiohexanoic acid and Dihomomethionine. 2-Oxo-6-methylthiohexanoic acid + L-Amino acid <=> Dihomomethionine + 2-Oxo acid (R08626, EC 2.6.1.-). Catalysed by branched-chain amino acid aminotransferase: ilvE, ilvE2, ilvE3.
* 2-(4'-Methylthio)butylmalic acid <=> 3-(4'-Methylthio)butylmalic acid (R08628, EC 4.2.1.170). Catalysed by 3-isopropylmalate/(R)-2-methylmalate dehydratase large subunit: leuC.
* 2-(5'-Methylthio)pentylmalic acid <=> 3-(5'-Methylthio)pentylmalic acid (R08634, EC 4.2.1.170). Catalysed by 3-isopropylmalate/(R)-2-methylmalate dehydratase large subunit: leuC.
* 2-(6'-Methylthio)hexylmalic acid <=> 3-(6'-Methylthio)hexylmalic acid (R08641, EC 4.2.1.170). Catalysed by 3-isopropylmalate/(R)-2-methylmalate dehydratase large subunit: leuC.
* 2-(7'-Methylthio)heptylmalic acid <=> 3-(7'-Methylthio)heptylmalic acid (R08645, EC 4.2.1.170). Catalysed by 3-isopropylmalate/(R)-2-methylmalate dehydratase large subunit: leuC.

## Modules complete in this genome
* Valine/isoleucine biosynthesis, pyruvate => valine / 2-oxobutanoate => isoleucine (M00019)
* Citrate cycle, first carbon oxidation, oxaloacetate => 2-oxoglutarate (M00010)
* Ornithine biosynthesis, mediated by LysW, glutamate => ornithine (M00763)
* Isoleucine biosynthesis, pyruvate => 2-oxobutanoate (M00535)
* Leucine biosynthesis, 2-oxoisovalerate => 2-oxoisocaproate (M00432)
* Pyruvate oxidation, pyruvate => acetyl-CoA (M00307)

## Related pathways
* Citrate cycle (TCA cycle); Arginine biosynthesis; Alanine, aspartate and glutamate metabolism; Glycine, serine and threonine metabolism; Cysteine and methionine metabolism; Valine, leucine and isoleucine biosynthesis; Lysine biosynthesis; Lysine degradation; Pyruvate metabolism; Propanoate metabolism; Methane metabolism
